Pyrimidine synthesis in an organism or community that the file does not name
Subsystem of Tepidimicrobiaceae_MAG_08_testmultiplegenomes (TheMEMOLab/SalmonMicrobialGenomeAtlas_SMGA), a genome-scale metabolic model of an organism or community that the file does not name. It holds 17 reactions and 4 genes.

reaction | equation | compartment | EC | gene rule | PMID
Carbamoyl-Phosphate Synthase (Glutamine-Hydrolysing) | 2 ATP + L-glutamine + Water + Bicarbonate => 2 ADP + Carbamoyl phosphate + L-glutamate + 2 proton + hydrogenphosphate | cytosol | 6.3.5.5 | Tepidimicrobiaceae_MAG_08__testmultiplegenomes.RAST.CDS.1468 | -
CTP Synthase (Glutamine) | ATP + L-glutamine + Water + UTP => ADP + CTP + L-glutamate + 2 proton + hydrogenphosphate | cytosol | 6.3.4.2 | Tepidimicrobiaceae_MAG_08__testmultiplegenomes.RAST.CDS.1468 | -
Uridine Kinase (ATP:Uridine) | ATP + Uridine => ADP + proton + UMP | cytosol | 2.7.1.213, 2.7.1.48 | Tepidimicrobiaceae_MAG_08__testmultiplegenomes.RAST.CDS.1214 | -
cytidine kinase (dCTP:Cytidine) | Cytidine + dCTP => CMP + dCDP + proton | cytosol | - | Tepidimicrobiaceae_MAG_08__testmultiplegenomes.RAST.CDS.165 or Tepidimicrobiaceae_MAG_08__testmultiplegenomes.RAST.CDS.1214 | -
cytidine kinase (dUTP:Cytidine) | Cytidine + dUTP => CMP + dUDP + proton | cytosol | - | Tepidimicrobiaceae_MAG_08__testmultiplegenomes.RAST.CDS.165 or Tepidimicrobiaceae_MAG_08__testmultiplegenomes.RAST.CDS.1214 | -
cytidine kinase (dATP:Cytidine) | Cytidine + dATP => CMP + dADP + proton | cytosol | - | Tepidimicrobiaceae_MAG_08__testmultiplegenomes.RAST.CDS.165 or Tepidimicrobiaceae_MAG_08__testmultiplegenomes.RAST.CDS.1214 | -
cytidine kinase (dGTP:Cytidine) | Cytidine + dGTP => CMP + dGDP + proton | cytosol | - | Tepidimicrobiaceae_MAG_08__testmultiplegenomes.RAST.CDS.165 or Tepidimicrobiaceae_MAG_08__testmultiplegenomes.RAST.CDS.1214 | -
cytidine kinase (dTTP:Cytidine) | Cytidine + dTTP => CMP + dTDP + proton | cytosol | - | Tepidimicrobiaceae_MAG_08__testmultiplegenomes.RAST.CDS.165 or Tepidimicrobiaceae_MAG_08__testmultiplegenomes.RAST.CDS.1214 | -
uridine kinase (GTP:Uridine) | GTP + Uridine => GDP + proton + UMP | cytosol | 2.7.1.48 | Tepidimicrobiaceae_MAG_08__testmultiplegenomes.RAST.CDS.1214 | -
uridine kinase (ITP:Uridine) | ITP(3-) + Uridine => proton + IDP(3-) + UMP | cytosol | 2.7.1.48 | Tepidimicrobiaceae_MAG_08__testmultiplegenomes.RAST.CDS.1214 | -
uridine kinase (UTP:Uridine) | Uridine + UTP => proton + UDP + UMP | cytosol | - | Tepidimicrobiaceae_MAG_08__testmultiplegenomes.RAST.CDS.165 or Tepidimicrobiaceae_MAG_08__testmultiplegenomes.RAST.CDS.1214 | -
uridine kinase (dCTP:Uridine) | dCTP + Uridine => dCDP + proton + UMP | cytosol | - | Tepidimicrobiaceae_MAG_08__testmultiplegenomes.RAST.CDS.165 or Tepidimicrobiaceae_MAG_08__testmultiplegenomes.RAST.CDS.1214 | -
uridine kinase (dUTP:Uridine) | dUTP + Uridine => dUDP + proton + UMP | cytosol | - | Tepidimicrobiaceae_MAG_08__testmultiplegenomes.RAST.CDS.165 or Tepidimicrobiaceae_MAG_08__testmultiplegenomes.RAST.CDS.1214 | -
uridine kinase (dATP:Uridine) | dATP + Uridine => dADP + proton + UMP | cytosol | - | Tepidimicrobiaceae_MAG_08__testmultiplegenomes.RAST.CDS.165 or Tepidimicrobiaceae_MAG_08__testmultiplegenomes.RAST.CDS.1214 | -
uridine kinase (dGTP:Uridine) | dGTP + Uridine => dGDP + proton + UMP | cytosol | - | Tepidimicrobiaceae_MAG_08__testmultiplegenomes.RAST.CDS.165 or Tepidimicrobiaceae_MAG_08__testmultiplegenomes.RAST.CDS.1214 | -
uridine kinase (dTTP:Uridine) | dTTP + Uridine => dTDP + proton + UMP | cytosol | - | Tepidimicrobiaceae_MAG_08__testmultiplegenomes.RAST.CDS.165 or Tepidimicrobiaceae_MAG_08__testmultiplegenomes.RAST.CDS.1214 | -
yUMP synthetase | alpha-D-Ribose 5-phosphate + uracil <=> Water + Pseudouridine 5-phosphate | cytosol | - | Tepidimicrobiaceae_MAG_08__testmultiplegenomes.RAST.CDS.1943 | -

Genes: Tepidimicrobiaceae_MAG_08__testmultiplegenomes.RAST.CDS.1468, Tepidimicrobiaceae_MAG_08__testmultiplegenomes.RAST.CDS.1214, Tepidimicrobiaceae_MAG_08__testmultiplegenomes.RAST.CDS.165, Tepidimicrobiaceae_MAG_08__testmultiplegenomes.RAST.CDS.1943